One subsystem of Gut microbiome atlas model msp_1088, a genome-scale metabolic model of Sutterella sp. UBA1442 (metagenomic species pangenome msp_1088): 20 reactions.
The model file names no subsystems; reactions are grouped by the subsystem or pathway that their identifiers have in BiGG, VMH, KEGG or MetaCyc, so a group may be only a fragment of its pathway.

1. N2-Acetyl-L-ornithine amidohydrolase, EC 3.5.1.14, 3.5.1.16
   H2O + N-Acetylornithine => Acetate + Ornithine  (cytosol)

2. L-Ornithine carboxy-lyase, EC 4.1.1.17
   Ornithine + H+ => CO2 + Putrescine  (cytosol)

3. Acetyl-CoA:alkane-alpha,omega-diamine N-acetyltransferase, EC 2.3.1.57
   Acetyl-CoA + Putrescine => CoA + H+ + N-Acetylputrescine  (cytosol)

4. L-Proline:NAD+ 5-oxidoreductase, EC 1.5.1.2
   NAD + L-Proline <=> NADH + H+ + 1-Pyrroline-5-carboxylate  (cytosol)

5. L-Proline:NADP+ 5-oxidoreductase, EC 1.5.1.2
   NADP + L-Proline <=> NADPH + H+ + 1-Pyrroline-5-carboxylate  (cytosol)

6. 4-Aminobutyraldehyde:NAD+ oxidoreductase, EC 1.2.1.3
   H2O + NADP + 4-Aminobutanal => NADPH + 2 H+ + GABA  (cytosol)

7. alpha-Aminobutyryl histidine hydrolase, EC 3.4.13.3
   H2O + Homocarnosine <=> L-Histidine + GABA  (cytosol)

8. N2-Acetyl-L-ornithine:2-oxoglutarate aminotransferase, EC 2.6.1.11
   2-Oxoglutarate + N-Acetylornithine <=> L-Glutamate + 2-Acetamido-5-oxopentanoate  (cytosol)

9. ATP:L-glutamate 5-phosphotransferase, EC 2.7.2.11
   ATP + L-Glutamate + H+ <=> ADP + L-Glutamyl 5-phosphate  (cytosol)

10. L-Glutamate-5-semialdehyde:NADP+ 5-oxidoreductase (phosphorylationg), EC 1.2.1.41
   NADP + Phosphate + L-Glutamate5-semialdehyde <=> NADPH + L-Glutamyl 5-phosphate  (cytosol)

11. Acetyl-CoA:L-glutamate N-acetyltransferase, EC 2.3.1.1
   Acetyl-CoA + L-Glutamate => CoA + H+ + N-Acetyl-L-glutamate  (cytosol)

12. ATP:N-acetyl-L-glutamate 5-phosphotransferase, EC 2.7.2.8
   ATP + H+ + N-Acetyl-L-glutamate <=> ADP + n-acetylglutamyl-phosphate  (cytosol)

13. N-Acetyl-L-glutamate-5-semialdehyde:NADP+ 5-oxidoreductase, EC 1.2.1.38
   NADP + Phosphate + 2-Acetamido-5-oxopentanoate <=> NADPH + n-acetylglutamyl-phosphate  (cytosol)

14. 4-aminobutanal:NAD+ 1-oxidoreductase, EC 1.2.1.19, 1.2.1.3
   H2O + NAD + 4-Aminobutanal => NADH + 2 H+ + GABA  (cytosol)

15. Creatinine iminohydrolase, EC 3.5.4.21
   H2O + H+ + Creatinine => NH3 + N-Methylhydantoin  (cytosol)

16. 4-Guanidinobutanamide amidohydrolase, EC 3.5.1.4
   H2O + 4-Guanidinobutanamide => NH3 + 4-Guanidinobutanoate  (cytosol)

17. trans-4-Hydroxy-L-proline:NAD+ 5-oxidoreductase, EC 1.5.1.2, 1.5.1.12
   NAD + trans-4-Hydroxy-L-proline <=> NADH + H+ + 3-Hydroxy-L-1-pyrroline-5-carboxylate  (cytosol)

18. trans-4-Hydroxy-L-proline:NADP+ 5-oxidoreductase, EC 1.5.1.2, 1.5.1.12
   NADP + trans-4-Hydroxy-L-proline <=> NADPH + H+ + 3-Hydroxy-L-1-pyrroline-5-carboxylate  (cytosol)

19. N4-Acetylaminobutanal:NAD+ oxidoreductase, EC 1.2.1.3
   H2O + NAD + N4-Acetylaminobutanal => NADH + 2 H+ + 4-Acetamidobutanoate  (cytosol)

20. L-arginine:pyruvate aminotransferase, EC 2.6.1.84
   Pyruvate + L-Arginine <=> L-Alanine + 2-Oxo-5-guanidinopentanoate  (cytosol)

Subsystem: Arginine and proline metabolism